Tryptophan metabolism in Lactiplantibacillus plantarum ZJ316
Subsystem of 1284663.3 (emmamglass/Bacterial_Pathogens_GENRE_Database), a genome-scale metabolic model of Lactiplantibacillus plantarum ZJ316. It holds 8 reactions and 9 genes.
The model file names no subsystems; reactions are grouped by the subsystem or pathway that their identifiers have in BiGG, VMH, KEGG or MetaCyc, so a group may be only a fragment of its pathway.
Gene identifiers with a prefix, such as bxe:Bxe_A0172, appear to be sequence matches in KEGG and can belong to other species.

1. 5-Hydroxyindoleacetaldehyde:NAD+ oxidoreductase, EC 1.2.1.3
   5-Hydroxyindoleacetaldehyde + H2O + NAD <=> 5-Hydroxyindoleacetate + NADH + 2 H+  (cytosol)
   Genes: bxe:Bxe_A0172

2. Indole-3-acetaldehyde:NAD+ oxidoreductase, EC 1.2.1.3
   Indoleacetaldehyde + H2O + NAD <=> Indoleacetate + NADH + 2 H+  (cytosol)
   Genes: bxe:Bxe_A0172

3. Arylformamidase, EC 3.5.1.9
   N-Formylkynurenine + H2O <=> L-Kynurenine + Formate + H+  (cytosol)
   Genes: spzr:G5C33_13395 or dod:DCS32_08935 or hsr:HSBAA_20190

4. Aryl-formylamine amidohydrolase, EC 3.5.1.9
   5-Hydroxy-N-formylkynurenine + H2O <=> 5-Hydroxykynurenine + Formate + H+  (cytosol)
   Genes: spzr:G5C33_13395 or dod:DCS32_08935 or hsr:HSBAA_20190

5. N-Formylanthranilate amidohydrolase, EC 3.5.1.9
   Formylanthranilate + H2O <=> Formate + H+ + Anthranilate  (cytosol)
   Genes: spzr:G5C33_13395 or dod:DCS32_08935 or hsr:HSBAA_20190

6. Hydorogen-peroxide:hydrogen-peroxide oxidoreductase, EC 1.11.1.21, 1.11.1.6
   2 3-Hydroxyanthranilate + 4 O2 => 2 O2- + Cinnavalininate + 2 H2O2 + 2 H+  (cytosol)
   Genes: rsa:RSal33209_0845 or lpt:zj316_0180

7. Indole Acetamide Hydrolase, EC 3.5.1.4
   Indole-3-acetamide + H2O => NH3 + Indoleacetate  (cytosol)
   Genes: lagg:B0E33_10030 or vei:Veis_0353

8. 2-Amino-3-carboxymuconate semialdehyde carboxy-lyase, EC 4.1.1.45
   2-Amino-3-carboxymuconate semialdehyde + H+ => 2-Aminomuconate semialdehyde + CO2  (cytosol)
   Genes: boh:AKI39_19440